# Degradation of aromatic compounds - Idiomarina abyssalis
KEGG pathway iab01220
Organism: Idiomarina abyssalis (Prokaryotes > Bacteria > other Gammaproteobacteria > Idiomarina)
The steps and any description are KEGG's general ones. This genome's genes are matched to them by orthology.
Only part of this genome's gene assignments is listed here.
Class: Pathway map

[Reactions]
Phenol => 4-Hydroxybenzoate. 4-Hydroxybenzoate <=> Phenol + CO2 (R01238, EC 4.1.1.61). Catalysed by flavin prenyltransferase: K5X84_10685.
1-Hydroxymethylnaphthalene => 1-Naphthaldehyde. 1-Hydroxymethylnaphthalene + NAD+ <=> 1-Naphthaldehyde + NADH + H+ (R06917, EC 1.1.1.1). Catalysed by S-(hydroxymethyl)glutathione dehydrogenase / alcohol dehydrogenase: K5X84_08355.
(2-Naphthyl)methanol => 2-Naphthaldehyde. (2-Naphthyl)methanol + NAD+ <=> 2-Naphthaldehyde + NADH + H+ (R06927, EC 1.1.1.1). Catalysed by S-(hydroxymethyl)glutathione dehydrogenase / alcohol dehydrogenase: K5X84_08355.
